A KEGG organism pathway
Organism: Flavobacteriaceae bacterium UJ101 (Prokaryotes > Bacteria > Bacteroidota > unclassified Flavobacteriaceae) (part 5 of 6)
Derived from the reference map by orthology, which does not show that the pathway is active here.

Further reactions:
* N-Acetylornithine <=> L-Ornithine. N-Acetylornithine + H2O <=> Acetate + L-Ornithine (R00669, EC 3.5.1.16). Catalysed by acetylornithine deacetylase: argE.
* (GalNAc)2 (GlcA)1 (LIdoA)1 (S)3 <=> (GalNAc)2 (GlcA)1 (LIdoA)1 (S)2. G13041 + H2O <=> G13042 + Sulfate (R07821, EC 3.1.6.13). Catalysed by iduronate 2-sulfatase: GNS.
* (Z)-3-Ureidoacrylate peracid <=> (Z)-3-Peroxyaminoacrylate. (Z)-3-Ureidoacrylate peracid + H2O <=> (Z)-3-Peroxyaminoacrylate + Carbamate (R09947, EC 3.5.1.110). Catalysed by ureidoacrylate peracid hydrolase: UJ101_02493.
* L-Serine <=> Pyruvate. L-Serine <=> Pyruvate + Ammonia (R00220, EC 4.3.1.17, 4.3.1.19). Catalysed by L-serine dehydratase: sdaA (UJ101_02500); threonine dehydratase: ilvA|tdcB.
* 8-Amino-7-(carboxyamino)nonanoate <=> Dethiobiotin. 8-Amino-7-(carboxyamino)nonanoate + ATP <=> Dethiobiotin + ADP + Orthophosphate (R12934, EC 6.3.3.3). Catalysed by dethiobiotin synthetase: bioD.
* L-Histidine <=> Hercynine. L-Histidine + 3 S-Adenosyl-L-methionine + H+ <=> Hercynine + 3 S-Adenosyl-L-homocysteine (R01169, EC 2.1.1.44). Catalysed by L-histidine Nalpha-methyltransferase: egtD (UJ101_01323).
* UDP-2-acetamido-2-deoxy-alpha-D-ribo-hex-3-uluronate <=> UDP-2-acetamido-3-amino-2,3-dideoxy-alpha-D-glucuronate. UDP-2-acetamido-2-deoxy-alpha-D-ribo-hex-3-uluronate + L-Glutamate <=> UDP-2-acetamido-3-amino-2,3-dideoxy-alpha-D-glucuronate + 2-Oxoglutarate (R10141, EC 2.6.1.98). Catalysed by UDP-2-acetamido-2-deoxy-ribo-hexuluronate aminotransferase: UJ101_00115.
* (S)-Malate <=> Pyruvate + CO2. (S)-Malate + NADP+ <=> Pyruvate + CO2 + NADPH + H+ (R00216, EC 1.1.1.40). Catalysed by malate dehydrogenase (oxaloacetate-decarboxylating)(NADP+): maeB (UJ101_01022).
* 1-Acyl-sn-glycerol 3-phosphate <=> Phosphatidate. Phosphatidate + CoA <=> 1-Acyl-sn-glycerol 3-phosphate + Acyl-CoA (R02241, EC 2.3.1.51). Catalysed by 1-acyl-sn-glycerol-3-phosphate acyltransferase: plsC (UJ101_00778).
* alpha-Carotene <=> Zeinoxanthin. alpha-Carotene + 2 Reduced ferredoxin + H+ + Oxygen <=> Zeinoxanthin + 2 Oxidized ferredoxin + H2O (R07530, EC 1.14.15.24). Catalysed by beta-carotene 3-hydroxylase: crtZ.
* Canthaxanthin <=> Phoenicoxanthin. Canthaxanthin + 2 Reduced ferredoxin + H+ + Oxygen <=> Phoenicoxanthin + 2 Oxidized ferredoxin + H2O (R07568, EC 1.14.15.24). Catalysed by beta-carotene 3-hydroxylase: crtZ.
* Phoenicoxanthin <=> Astaxanthin. Phoenicoxanthin + 2 Reduced ferredoxin + H+ + Oxygen <=> Astaxanthin + 2 Oxidized ferredoxin + H2O (R07572, EC 1.14.15.24). Catalysed by beta-carotene 3-hydroxylase: crtZ.
* 1,6-Anhydro-N-acetyl-beta-muramate <=> N-Acetylmuramic acid 6-phosphate. ATP + 1,6-Anhydro-N-acetyl-beta-muramate + H2O <=> ADP + N-Acetylmuramic acid 6-phosphate (R12755, EC 2.7.1.170). Catalysed by anhydro-N-acetylmuramic acid kinase: anmK (UJ101_01759).
* dTDP-4-oxo-6-deoxy-D-glucose <=> dTDP-4-amino-4,6-dideoxy-D-galactose. dTDP-4-amino-4,6-dideoxy-D-galactose + 2-Oxoglutarate <=> dTDP-4-oxo-6-deoxy-D-glucose + L-Glutamate (R04438, EC 2.6.1.59). Catalysed by dTDP-4-amino-4,6-dideoxygalactose transaminase: wecE|rffA (UJ101_00301).
* Prephenate <=> 3-(4-Hydroxyphenyl)pyruvate. Prephenate + NAD+ <=> 3-(4-Hydroxyphenyl)pyruvate + CO2 + NADH + H+ (R01728, EC 1.3.1.12). Catalysed by prephenate dehydrogenase: tyrA2 (UJ101_00625).
* Succinate semialdehyde <=> Succinate. Succinate semialdehyde + NAD+ + H2O <=> Succinate + NADH + H+ (R00713, EC 1.2.1.16). Catalysed by succinate-semialdehyde dehydrogenase / glutarate-semialdehyde dehydrogenase: astD.
* Succinate semialdehyde <=> Succinate. Succinate semialdehyde + NADP+ + H2O <=> Succinate + NADPH + H+ (R00714, EC 1.2.1.16, 1.2.1.79). Catalysed by succinate-semialdehyde dehydrogenase / glutarate-semialdehyde dehydrogenase: astD.
* L-Arogenate <=> L-Phenylalanine. L-Arogenate <=> L-Phenylalanine + H2O + CO2 (R00691, EC 4.2.1.51). Catalysed by prephenate dehydratase: pheA2.
* L-Glutamate 5-semialdehyde <=> L-Glutamate. L-Glutamate 5-semialdehyde + NADP+ + H2O <=> L-Glutamate + NADPH + H+ (R13148, EC 1.2.1.88). Catalysed by 1-pyrroline-5-carboxylate dehydrogenase: UJ101_00467.
* gamma-L-Glutamyl-L-cysteine <=> Glutathione. ATP + gamma-L-Glutamyl-L-cysteine + Glycine <=> ADP + Orthophosphate + Glutathione (R00497, EC 6.3.2.3). Catalysed by glutathione synthase: gshB|GSS (UJ101_00120).
* Nitrite <=> Ammonia. Ammonia + 2 H2O + 6 Ferricytochrome c <=> Nitrite + 6 Ferrocytochrome c + 6 H+ (R05712, EC 1.7.2.2). Catalysed by nitrite reductase (cytochrome c-552): nrfA (UJ101_01399); cytochrome c nitrite reductase small subunit: UJ101_01398.
* Starch <=> D-Glucose 1-phosphate. Starch + Orthophosphate <=> Amylose + D-Glucose 1-phosphate (R02111, EC 2.4.1.1). Catalysed by glycogen phosphorylase: glgP|PYG (UJ101_00813); 4-alpha-glucanotransferase: malQ (UJ101_02423); pullulanase: UJ101_00230.
* UDP-N-acetyl-alpha-D-glucosamine <=> UDP-N-acetyl-D-mannosamine (R00420, EC 5.1.3.14). Catalysed by UDP-N-acetylglucosamine 2-epimerase (non-hydrolysing): wecB (UJ101_00296).
* Hexadecanoic acid <=> Palmitoyl-CoA. ATP + Hexadecanoic acid + CoA <=> AMP + Palmitoyl-CoA + Diphosphate (R01280, EC 6.2.1.3). Catalysed by long-chain-fatty-acid---CoA ligase: ACSL|fadD (UJ101_02304), UJ101_02395.
* D-Ribose 5-phosphate <=> 5-Phospho-alpha-D-ribose 1-diphosphate. ATP + D-Ribose 5-phosphate <=> AMP + 5-Phospho-alpha-D-ribose 1-diphosphate (R01049, EC 2.7.6.1). Catalysed by ribose-phosphate pyrophosphokinase: PRPS|prsA (UJ101_01222).
* 2-Oxoadipate <=> Glutaryl-CoA. 2-Oxoadipate + CoA + NAD+ <=> Glutaryl-CoA + CO2 + NADH + H+ (R01933, EC 1.2.1.-). Catalysed by dihydrolipoyl dehydrogenase: DLD|lpd|pdhD, UJ101_02540; 2-oxoglutarate dehydrogenase E2 component (dihydrolipoamide succinyltransferase): DLST|sucB, UJ101_01869.
* Malonyl-[acyl-carrier protein] + Hexadecanoyl-[acp] <=> 3-Oxostearoyl-[acp]. Hexadecanoyl-[acp] + Malonyl-[acyl-carrier protein] <=> 3-Oxostearoyl-[acp] + Acyl-carrier protein + CO2 (R07762, EC 2.3.1.179). Catalysed by 3-oxoacyl-[acyl-carrier-protein] synthase II: fabF.
* 3-Oxostearoyl-[acp] <=> (3R)-3-Hydroxyoctadecanoyl-[acyl-carrier protein]. 3-Oxostearoyl-[acp] + NADPH + H+ <=> (3R)-3-Hydroxyoctadecanoyl-[acyl-carrier protein] + NADP+ (R07763, EC 1.1.1.100). Catalysed by 3-oxoacyl-[acyl-carrier protein] reductase: fabG.
* (2E)-Octadecenoyl-[acp] <=> Octadecanoyl-[acyl-carrier protein]. (2E)-Octadecenoyl-[acp] + NADH + H+ <=> Octadecanoyl-[acyl-carrier protein] + NAD+ (R07765, EC 1.3.1.9). Catalysed by enoyl-[acyl-carrier protein] reductase I: fabI; enoyl-[acyl-carrier protein] reductase II: fabK.
* Links beta-Carotene and Zeaxanthin. beta-Carotene + 4 Reduced ferredoxin + 2 H+ + 2 Oxygen <=> Zeaxanthin + 4 Oxidized ferredoxin + 2 H2O (R09747, EC 1.14.15.24). Catalysed by beta-carotene 3-hydroxylase: crtZ.
* Acyl-carrier protein <=> Pantetheine 4'-phosphate. Acyl-carrier protein + H2O <=> Pantetheine 4'-phosphate + Apo-[acyl-carrier protein] (R01623, EC 3.1.4.14). Catalysed by acyl carrier protein phosphodiesterase: acpH (UJ101_02142).
* Acetoacetyl-CoA <=> Acetoacetate. Succinyl-CoA + Acetoacetate <=> Succinate + Acetoacetyl-CoA (R00410, EC 2.8.3.5). Catalysed by 3-oxoacid CoA-transferase subunit A: scoA (UJ101_00594); 3-oxoacid CoA-transferase subunit B: scoB (UJ101_00595).
* Acetoacetyl-CoA <=> (S)-3-Hydroxybutanoyl-CoA. (S)-3-Hydroxybutanoyl-CoA + NADP+ <=> Acetoacetyl-CoA + NADPH + H+ (R01976, EC 1.1.1.157). Catalysed by 3-hydroxybutyryl-CoA dehydrogenase: paaH|hbd|fadB|mmgB.
* Propanoyl-CoA <=> Propanoyl phosphate. Propanoyl-CoA + Orthophosphate <=> Propanoyl phosphate + CoA (R00921, EC 2.3.1.8). Catalysed by phosphate acetyltransferase: UJ101_02085.
* Propanoyl-CoA <=> 2-Methylacetoacetyl-CoA. Propanoyl-CoA + Acetyl-CoA <=> CoA + 2-Methylacetoacetyl-CoA (R00927, EC 2.3.1.16). Catalysed by acetyl-CoA acyltransferase: fadA|fadI.
* Fumarate <=> L-Aspartate. L-Aspartate <=> Fumarate + Ammonia (R00490, EC 4.3.1.1). Catalysed by aspartate ammonia-lyase: aspA (UJ101_01345).
* L-Glutamate <=> L-Glutamine. L-Glutamine + H2O <=> L-Glutamate + Ammonia (R00256, EC 3.5.1.2, 6.3.5.5). Catalysed by glutaminase: glsA|GLS (UJ101_01743); carbamoyl-phosphate synthase large subunit: carB|CPA2, UJ101_02625; carbamoyl-phosphate synthase small subunit: carA|CPA1.
* 2-Oxoglutaramate <=> 2-Oxoglutarate. 2-Oxoglutaramate + H2O <=> 2-Oxoglutarate + Ammonia (R00269, EC 3.5.1.3). Catalysed by omega-amidase: UJ101_02475.
* L-Glutamate <=> D-Glutamate (R00260, EC 5.1.1.3). Catalysed by glutamate racemase: murI (UJ101_00926).
* 2-Oxoglutarate <=> L-Glutamate. 2 L-Glutamate + NADP+ <=> L-Glutamine + 2-Oxoglutarate + NADPH + H+ (R00114, EC 1.4.1.13). Catalysed by glutamate synthase (NADPH) large chain: UJ101_02440; glutamate synthase (NADPH) small chain: gltD.
* L-Glutamate <=> (S)-1-Pyrroline-5-carboxylate. (S)-1-Pyrroline-5-carboxylate + NAD+ + 2 H2O <=> L-Glutamate + NADH + H+ (R00707, EC 1.2.1.88). Catalysed by 1-pyrroline-5-carboxylate dehydrogenase: UJ101_00467.
* Glyoxylate <=> Glycolate. Glycolate + NADP+ <=> Glyoxylate + NADPH + H+ (R00465, EC 1.1.1.79). Catalysed by glyoxylate/hydroxypyruvate reductase: ghrA.
* (4R)-4-Hydroxy-2-oxoglutarate <=> L-erythro-4-Hydroxyglutamate. L-erythro-4-Hydroxyglutamate + 2-Oxoglutarate <=> (4R)-4-Hydroxy-2-oxoglutarate + L-Glutamate (R05052, EC 2.6.1.1). Catalysed by aspartate aminotransferase: aspB, UJ101_00943, UJ101_02192.
* L-erythro-4-Hydroxyglutamate <=> L-1-Pyrroline-3-hydroxy-5-carboxylate. L-1-Pyrroline-3-hydroxy-5-carboxylate + NAD+ + 2 H2O <=> L-erythro-4-Hydroxyglutamate + NADH + H+ (R04444, EC 1.2.1.88). Catalysed by 1-pyrroline-5-carboxylate dehydrogenase: UJ101_00467.
* L-erythro-4-Hydroxyglutamate <=> L-1-Pyrroline-3-hydroxy-5-carboxylate. L-1-Pyrroline-3-hydroxy-5-carboxylate + NADP+ + 2 H2O <=> L-erythro-4-Hydroxyglutamate + NADPH + H+ (R04445, EC 1.2.1.88). Catalysed by 1-pyrroline-5-carboxylate dehydrogenase: UJ101_00467.
* L-erythro-4-Hydroxyglutamate <=> L-4-Hydroxyglutamate semialdehyde. L-erythro-4-Hydroxyglutamate + NADH + H+ <=> L-4-Hydroxyglutamate semialdehyde + NAD+ + H2O (R05051, EC 1.2.1.88). Catalysed by 1-pyrroline-5-carboxylate dehydrogenase: UJ101_00467.
* Glycine <=> L-2-Amino-3-oxobutanoic acid. Acetyl-CoA + Glycine <=> CoA + L-2-Amino-3-oxobutanoic acid (R00371, EC 2.3.1.29). Catalysed by glycine C-acetyltransferase: kbl|GCAT (UJ101_00485), UJ101_02093.
* Glycine <=> L-Threonine. L-Threonine <=> Glycine + Acetaldehyde (R00751, EC 4.1.2.48). Catalysed by threonine aldolase: ltaE (UJ101_01007).
* L-Aspartate <=> D-Aspartate (R00491, EC 5.1.1.13). Catalysed by aspartate racemase: UJ101_00083.
* Acetate <=> Acetyl adenylate. ATP + Acetate <=> Diphosphate + Acetyl adenylate (R00316, EC 6.2.1.1). Catalysed by acetyl-CoA synthetase: ACSS|acs.
* Acetyl adenylate <=> Acetyl-CoA. Acetyl adenylate + CoA <=> AMP + Acetyl-CoA (R00236, EC 6.2.1.1). Catalysed by acetyl-CoA synthetase: ACSS|acs.
* alpha-D-Ribose 1,2-cyclic phosphate 5-phosphate <=> D-Ribose 1,5-bisphosphate. alpha-D-Ribose 1,2-cyclic phosphate 5-phosphate + H2O <=> D-Ribose 1,5-bisphosphate (R10205, EC 3.1.4.55). Catalysed by phosphoribosyl 1,2-cyclic phosphate phosphodiesterase: phnP (UJ101_01005).
* (R)-Lactate <=> Methylglyoxal. (R)-Lactate <=> Methylglyoxal + H2O (R09796, EC 4.2.1.130). Catalysed by D-lactate dehydratase / protein deglycase: hchA (UJ101_01147).
* Pyruvate <=> Acetyl-CoA. Pyruvate + CoA + NAD+ <=> Acetyl-CoA + CO2 + NADH + H+ (R00209, EC 1.2.1.104). Catalysed by pyruvate dehydrogenase E1 component subunit alpha: PDHA|pdhA (UJ101_02170); pyruvate dehydrogenase E1 component subunit beta: PDHB|pdhB (UJ101_00517); dihydrolipoyl dehydrogenase: DLD|lpd|pdhD, UJ101_02540; pyruvate dehydrogenase E2 component (dihydrolipoyllysine-residue acetyltransferase): UJ101_02169.
* Pyruvate <=> (R)-Lactate. (R)-Lactate + NAD+ <=> Pyruvate + NADH + H+ (R00704, EC 1.1.1.28). Catalysed by D-lactate dehydrogenase: ldhA (UJ101_02159).
* Pyruvate <=> L-Cysteine. L-Cysteine + H2O <=> Hydrogen sulfide + Pyruvate + Ammonia (R00782, EC 4.4.1.13, 4.4.1.28). Catalysed by cysteine-S-conjugate beta-lyase: patB|malY, UJ101_02652; L-cysteine desulfidase: cysK (UJ101_01543).
* L-Cystine <=> Thiocysteine. L-Cystine + H2O <=> Pyruvate + Ammonia + Thiocysteine (R02408, EC 4.4.1.13). Catalysed by cysteine-S-conjugate beta-lyase: patB|malY, UJ101_02652.
* L-Cysteate <=> 3-Sulfopyruvate. L-Cysteate + 2-Oxoglutarate <=> 3-Sulfopyruvate + L-Glutamate (R02433, EC 2.6.1.1). Catalysed by aspartate aminotransferase: aspB, UJ101_00943, UJ101_02192.
* L-Cysteate <=> Pyruvate. L-Cysteate + H2O <=> Pyruvate + HSO3- + Ammonia (R07634, EC 4.4.1.25). Catalysed by L-cysteate sulfo-lyase: dcyD (UJ101_01236).
* D-Alanine <=> D-Alanyl-D-alanine. ATP + 2 D-Alanine <=> ADP + Orthophosphate + D-Alanyl-D-alanine (R01150, EC 6.3.2.4). Catalysed by D-alanine-D-alanine ligase: ddl (UJ101_00600).
* 3-Sulfinylpyruvate <=> 3-Sulfino-L-alanine. 3-Sulfino-L-alanine + 2-Oxoglutarate <=> 3-Sulfinylpyruvate + L-Glutamate (R02619, EC 2.6.1.1). Catalysed by aspartate aminotransferase: aspB, UJ101_00943, UJ101_02192.
* L-Cysteine + [Enzyme]-cysteine <=> [Enzyme]-S-sulfanylcysteine. [Enzyme]-cysteine + L-Cysteine <=> [Enzyme]-S-sulfanylcysteine + L-Alanine (R07460, EC 2.8.1.7). Catalysed by cysteine desulfurase: iscS|NFS1 (UJ101_02581).
* Mercaptopyruvate <=> L-Cysteine. L-Cysteine + 2-Oxoglutarate <=> Mercaptopyruvate + Glutamate (R00896, EC 2.6.1.1). Catalysed by aspartate aminotransferase: aspB, UJ101_00943, UJ101_02192.
* Methylglyoxal <=> Hydroxyacetone. Methylglyoxal + NADPH + H+ <=> Hydroxyacetone + NADP+ (R02528, EC 1.1.1.-). Catalysed by NADP-dependent alcohol dehydrogenase: yqhD (UJ101_00263).
* Phosphoenolpyruvate <=> Pyruvate. Nucleoside triphosphate + Pyruvate <=> NDP + Phosphoenolpyruvate (R02320, EC 2.7.1.40). Catalysed by pyruvate kinase: PK|pyk.
* Oxaloacetate <=> L-Aspartate. L-Aspartate + H2O + Oxygen <=> Oxaloacetate + Ammonia + Hydrogen peroxide (R00357, EC 1.4.3.16). Catalysed by L-aspartate oxidase: nadB.
* 2-Oxoglutarate <=> Succinyl-CoA. 2-Oxoglutarate + CoA + NAD+ <=> Succinyl-CoA + CO2 + NADH + H+ (R08549, EC 1.2.1.105). Catalysed by 2-oxoglutarate dehydrogenase E1 component: OGDH|sucA; dihydrolipoyl dehydrogenase: DLD|lpd|pdhD, UJ101_02540; 2-oxoglutarate dehydrogenase E2 component (dihydrolipoamide succinyltransferase): DLST|sucB, UJ101_01869.
* D-Glutamate <=> D-Glutamine. D-Glutamine + H2O <=> D-Glutamate + Ammonia (R01579, EC 3.5.1.2). Catalysed by glutaminase: glsA|GLS.
* D-Phenylalanine <=> Phenylpyruvate. D-Phenylalanine + H2O + Quinone <=> Phenylpyruvate + Ammonia + Hydroquinone (R01374, EC 1.4.5.1). Catalysed by D-amino-acid dehydrogenase: dadA (UJ101_02219).
* Phenylpyruvate <=> 2-Hydroxyphenylacetate. Phenylpyruvate + Oxygen <=> 2-Hydroxyphenylacetate + CO2 (R01372, EC 1.13.11.27). Catalysed by 4-hydroxyphenylpyruvate dioxygenase: HPD|hppD.
* 2-Phenylacetamide <=> Phenylacetic acid. 2-Phenylacetamide + H2O <=> Phenylacetic acid + Ammonia (R02540, EC 3.5.1.4). Catalysed by amidase: amiE (UJ101_01462).
* L-Phenylalanine <=> L-Tyrosine. Tetrahydrobiopterin + L-Phenylalanine + Oxygen <=> Dihydrobiopterin + L-Tyrosine + H2O (R01795, EC 1.14.16.1). Catalysed by phenylalanine-4-hydroxylase: phhA|PAH (UJ101_01498).
* Itaconate <=> Itaconyl-CoA. ATP + Itaconate + CoA <=> ADP + Orthophosphate + Itaconyl-CoA (R02404, EC 6.2.1.5). Catalysed by succinyl-CoA synthetase alpha subunit: sucD; succinyl-CoA synthetase beta subunit: sucC.
* GTP <=> Guanosine 3'-diphosphate 5'-triphosphate. ATP + GTP <=> AMP + Guanosine 3'-diphosphate 5'-triphosphate (R00429, EC 2.7.6.5). Catalysed by GTP diphosphokinase / guanosine-3',5'-bis(diphosphate) 3'-diphosphatase: relA (UJ101_00168).
* Guanosine 3'-diphosphate 5'-triphosphate <=> Guanosine 3',5'-bis(diphosphate). Guanosine 3'-diphosphate 5'-triphosphate + H2O <=> Guanosine 3',5'-bis(diphosphate) + Orthophosphate (R03409, EC 3.6.1.11, 3.6.1.40). Catalysed by exopolyphosphatase / guanosine-5'-triphosphate,3'-diphosphate pyrophosphatase: ppx-gppA (UJ101_00013).
* Guanosine 3',5'-bis(diphosphate) <=> GDP. Guanosine 3',5'-bis(diphosphate) + H2O <=> GDP + Diphosphate (R00336, EC 3.1.7.2). Catalysed by GTP diphosphokinase / guanosine-3',5'-bis(diphosphate) 3'-diphosphatase: relA.
* GDP <=> GTP. GTP + Pyruvate <=> GDP + Phosphoenolpyruvate (R00430, EC 2.7.1.40). Catalysed by pyruvate kinase: PK|pyk.
* Guanine <=> GMP. GMP + Diphosphate <=> Guanine + 5-Phospho-alpha-D-ribose 1-diphosphate (R01229, EC 2.4.2.8). Catalysed by hypoxanthine phosphoribosyltransferase: hprT|hpt|HPRT1 (UJ101_00797).
* Xanthine <=> Xanthosine 5'-phosphate. Xanthosine 5'-phosphate + Diphosphate <=> Xanthine + 5-Phospho-alpha-D-ribose 1-diphosphate (R02142, EC 2.4.2.8). Catalysed by hypoxanthine phosphoribosyltransferase: hprT|hpt|HPRT1.
* Xanthosine 5'-phosphate <=> Xanthosine. Xanthosine 5'-phosphate + H2O <=> Xanthosine + Orthophosphate (R02719, EC 3.1.3.5). Catalysed by 5'-nucleotidase: UJ101_00521; 5'/3'-nucleotidase: surE.
* Xanthosine <=> Xanthine. Xanthosine + Orthophosphate <=> Xanthine + alpha-D-Ribose 1-phosphate (R02297, EC 2.4.2.1). Catalysed by purine-nucleoside phosphorylase: deoD.
* dGTP <=> dGMP. dGTP + H2O <=> dGMP + Diphosphate (R01855, EC 3.6.1.-). Catalysed by XTP/dITP diphosphohydrolase: rdgB (UJ101_00212).
* dGTP <=> Deoxyguanosine. dGTP + H2O <=> Deoxyguanosine + Triphosphate (R01856, EC 3.1.5.1). Catalysed by dGTPase: dgt (UJ101_01649).
* Deoxyguanosine <=> dGMP. dGMP + H2O <=> Deoxyguanosine + Orthophosphate (R01968, EC 3.1.3.5). Catalysed by 5'-nucleotidase: UJ101_00521; 5'/3'-nucleotidase: surE.
* Deoxyguanosine <=> Guanine. Deoxyguanosine + Orthophosphate <=> Guanine + 2-Deoxy-D-ribose 1-phosphate (R01969, EC 2.4.2.1). Catalysed by purine-nucleoside phosphorylase: deoD.
* Dihydrofolate <=> Folate. Dihydrofolate + NAD+ <=> Folate + NADH + H+ (R02235, EC 1.5.1.3). Catalysed by dihydrofolate reductase: folA.
* Folate <=> Tetrahydrofolate. Tetrahydrofolate + 2 NAD+ <=> Folate + 2 NADH + 2 H+ (R00937, EC 1.5.1.3). Catalysed by dihydrofolate reductase: folA.
* Folinic acid <=> 5,10-Methenyltetrahydrofolate. ATP + Folinic acid + H+ <=> ADP + Orthophosphate + 5,10-Methenyltetrahydrofolate (R02301, EC 6.3.3.2). Catalysed by 5-formyltetrahydrofolate cyclo-ligase: MTHFS (UJ101_01662).
* Tetrahydrofolate <=> 10-Formyltetrahydrofolate. L-Methionyl-tRNA + 10-Formyltetrahydrofolate <=> Tetrahydrofolate + N-Formylmethionyl-tRNA (R03940, EC 2.1.2.9). Catalysed by methionyl-tRNA formyltransferase: MTFMT|fmt (UJ101_00055), UJ101_00316.
* Tetrahydrofolate <=> 5,10-Methenyltetrahydrofolate. 5'-Phosphoribosylglycinamide + 5,10-Methenyltetrahydrofolate + H2O <=> 5'-Phosphoribosyl-N-formylglycinamide + Tetrahydrofolate (R04326, EC 2.1.2.2). Catalysed by phosphoribosylglycinamide formyltransferase 1: purN.
* Folate <=> Tetrahydrofolate. Tetrahydrofolate + 2 NADP+ <=> Folate + 2 NADPH + 2 H+ (R00940, EC 1.5.1.3). Catalysed by dihydrofolate reductase: folA.
* Dihydrofolate <=> Folate. Dihydrofolate + NADP+ <=> Folate + NADPH + H+ (R02236, EC 1.5.1.3). Catalysed by dihydrofolate reductase: folA.
* L-Methionine <=> Methanethiol. O-Acetyl-L-homoserine + Methanethiol <=> L-Methionine + Acetate (R00651, EC 2.5.1.49). Catalysed by O-acetylhomoserine (thiol)-lyase: UJ101_00148.
* Thiosulfate <=> Sulfite. Thiosulfate + Cyanide ion <=> Sulfite + Thiocyanate (R01931, EC 2.8.1.1). Catalysed by thiosulfate sulfurtransferase: UJ101_00615, UJ101_00616.
* Adenosine <=> Adenine. Adenosine + Orthophosphate <=> Adenine + alpha-D-Ribose 1-phosphate (R01561, EC 2.4.2.1). Catalysed by purine-nucleoside phosphorylase: deoD.
* AMP <=> Adenine. AMP + Diphosphate <=> Adenine + 5-Phospho-alpha-D-ribose 1-diphosphate (R00190, EC 2.4.2.7). Catalysed by adenine phosphoribosyltransferase: APRT|apt (UJ101_00897).
* dATP <=> dADP. dATP + Pyruvate <=> dADP + Phosphoenolpyruvate (R01138, EC 2.7.1.40). Catalysed by pyruvate kinase: PK|pyk.
* dADP <=> dAMP. ATP + dAMP <=> ADP + dADP (R01547, EC 2.7.4.3). Catalysed by adenylate kinase: adk|AK.
* dAMP <=> Deoxyadenosine. dAMP + H2O <=> Deoxyadenosine + Orthophosphate (R02088, EC 3.1.3.5). Catalysed by 5'-nucleotidase: UJ101_00521; 5'/3'-nucleotidase: surE.
* Deoxyadenosine <=> Adenine. Deoxyadenosine + Orthophosphate <=> Adenine + 2-Deoxy-D-ribose 1-phosphate (R02557, EC 2.4.2.1). Catalysed by purine-nucleoside phosphorylase: deoD.
* dAMP <=> Deoxyadenosine. ATP + Deoxyadenosine <=> ADP + dAMP (R02089, EC 2.7.1.76). Catalysed by deoxyadenosine/deoxycytidine kinase: UJ101_02341.
* L-Methionine <=> Methanethiol. L-Methionine + H2O <=> Methanethiol + Ammonia + 2-Oxobutanoate (R00654, EC 4.4.1.11). Catalysed by methionine-gamma-lyase: UJ101_01535.
* L-Methionine <=> L-Methionine S-oxide. L-Methionine + Thioredoxin disulfide + H2O <=> L-Methionine S-oxide + Thioredoxin (R02025, EC 1.8.4.14). Catalysed by L-methionine (R)-S-oxide reductase: UJ101_02372.
* Cob(I)yrinate a,c diamide <=> Adenosyl cobyrinate a,c diamide. Cob(I)yrinate a,c diamide + ATP <=> Adenosyl cobyrinate a,c diamide + Triphosphate (R05220, EC 2.5.1.17). Catalysed by cob(I)alamin adenosyltransferase: MMAB|pduO.
* 1-(5'-Phosphoribosyl)-5-amino-4-imidazolecarboxamide <=> 5-Amino-4-imidazolecarboxyamide. 1-(5'-Phosphoribosyl)-5-amino-4-imidazolecarboxamide + Diphosphate <=> 5-Amino-4-imidazolecarboxyamide + 5-Phospho-alpha-D-ribose 1-diphosphate (R04378, EC 2.4.2.7). Catalysed by adenine phosphoribosyltransferase: APRT|apt.
* Hypoxanthine <=> Adenine. Adenine + H2O <=> Hypoxanthine + Ammonia (R01244, EC 3.5.4.2). Catalysed by adenine deaminase: ade (UJ101_00682).
* Hypoxanthine <=> Deoxyinosine. Deoxyinosine + Orthophosphate <=> Hypoxanthine + 2-Deoxy-D-ribose 1-phosphate (R02748, EC 2.4.2.1). Catalysed by purine-nucleoside phosphorylase: deoD.
* IMP <=> Hypoxanthine. IMP + Diphosphate <=> Hypoxanthine + 5-Phospho-alpha-D-ribose 1-diphosphate (R01132, EC 2.4.2.8). Catalysed by hypoxanthine phosphoribosyltransferase: hprT|hpt|HPRT1.
* Dimethylallyl diphosphate <=> tRNA containing 6-isopentenyladenosine. Dimethylallyl diphosphate + tRNA adenine <=> Diphosphate + tRNA containing 6-isopentenyladenosine (R01122, EC 2.5.1.75). Catalysed by tRNA dimethylallyltransferase: miaA|TRIT1 (UJ101_00956).
* D-Fructose 1-phosphate <=> Glycerone phosphate. D-Fructose 1-phosphate <=> Glycerone phosphate + D-Glyceraldehyde (R02568, EC 4.1.2.13). Catalysed by fructose-bisphosphate aldolase, class II: FBA|fbaA.
* alpha-D-Glucose <=> beta-D-Glucose (R01602, EC 5.1.3.3). Catalysed by aldose 1-epimerase: galM|GALM.
* alpha-D-Glucose <=> Dextrin. Dextrin + H2O <=> D-Glucose + Dextrin (R01791, EC 3.2.1.3). Catalysed by glucan 1,4-alpha-glucosidase: malZ (UJ101_01032).
* CTP <=> CMP. CTP + H2O <=> CMP + Diphosphate (R00515, EC 3.6.1.-). Catalysed by nucleoside triphosphate pyrophosphatase: UJ101_01758.
* CMP <=> Cytidine. CMP + H2O <=> Cytidine + Orthophosphate (R00511, EC 3.1.3.5). Catalysed by 5'-nucleotidase: UJ101_00521; 5'/3'-nucleotidase: surE.
* Cytidine <=> Uridine. Cytidine + H2O <=> Uridine + Ammonia (R01878, EC 3.5.4.5). Catalysed by cytidine deaminase: cdd|CDA (UJ101_02171).
* Uracil <=> Cytosine. Cytosine + H2O <=> Uracil + Ammonia (R00974, EC 3.5.4.1). Catalysed by cytosine/creatinine deaminase: codA (UJ101_00879).
* CMP <=> Cytidine. ATP + Cytidine <=> ADP + CMP (R00513, EC 2.7.1.48). Catalysed by uridine kinase: udk|UCK (UJ101_00840).
* CMP <=> Cytidine. UTP + Cytidine <=> UDP + CMP (R00516). Catalysed by uridine kinase: udk|UCK.
* CMP <=> Cytidine. GTP + Cytidine <=> GDP + CMP (R00517, EC 2.7.1.48). Catalysed by uridine kinase: udk|UCK.
* CMP <=> Cytidine. dATP + Cytidine <=> dADP + CMP (R01548). Catalysed by uridine kinase: udk|UCK.
* CMP <=> Cytidine. dGTP + Cytidine <=> dGDP + CMP (R02091). Catalysed by uridine kinase: udk|UCK.
* CMP <=> Cytidine. dCTP + Cytidine <=> dCDP + CMP (R02371). Catalysed by uridine kinase: udk|UCK.
* CMP <=> Cytidine. dUTP + Cytidine <=> dUDP + CMP (R02372). Catalysed by uridine kinase: udk|UCK.
* CDP <=> CMP. ATP + CMP <=> ADP + CDP (R00512, EC 2.7.4.25). Catalysed by CMP/dCMP kinase: cmk (UJ101_00282).
* dUMP <=> dCMP. dCMP + H2O <=> dUMP + Ammonia (R01663, EC 3.5.4.12). Catalysed by dCMP deaminase: comEB (UJ101_02118).
* L-Serine <=> Dehydroalanine. L-Serine <=> Dehydroalanine + H2O (R00590, EC 4.3.1.17). Catalysed by L-serine dehydratase: sdaA.
* L-Serine <=> L-Cysteine. L-Serine + Hydrogen sulfide <=> L-Cysteine + H2O (R00891, EC 4.2.1.22). Catalysed by cystathionine beta-synthase: CBS.
* L-Serine <=> 5,10-Methylenetetrahydromethanopterin. L-Serine + 5,6,7,8-Tetrahydromethanopterin <=> 5,10-Methylenetetrahydromethanopterin + Glycine + H2O (R09099, EC 2.1.2.1). Catalysed by glycine hydroxymethyltransferase: glyA|SHMT.
* Chitobiose <=> N-Acetyl-D-glucosamine. Chitobiose + H2O <=> 2 N-Acetyl-D-glucosamine (R00022, EC 3.2.1.52). Catalysed by beta-N-acetylhexosaminidase: nagZ (UJ101_00106), UJ101_02296; hexosaminidase: HEXA_B.
* Uroporphyrinogen I <=> Coproporphyrinogen I. Uroporphyrinogen I <=> Coproporphyrinogen I + 4 CO2 (R04972, EC 4.1.1.37). Catalysed by uroporphyrinogen decarboxylase: hemE|UROD.
* Hydroxyproline <=> L-1-Pyrroline-3-hydroxy-5-carboxylate. Hydroxyproline + NAD+ <=> L-1-Pyrroline-3-hydroxy-5-carboxylate + NADH + H+ (R03291, EC 1.5.1.2). Catalysed by pyrroline-5-carboxylate reductase: proC.
* Hydroxyproline <=> L-1-Pyrroline-3-hydroxy-5-carboxylate. Hydroxyproline + NADP+ <=> L-1-Pyrroline-3-hydroxy-5-carboxylate + NADPH + H+ (R03293, EC 1.5.1.2). Catalysed by pyrroline-5-carboxylate reductase: proC.
* L-Proline <=> D-Proline (R01255, EC 5.1.1.4). Catalysed by proline racemase: UJ101_02221.
* UMP <=> UTP. UTP + H2O <=> UMP + Diphosphate (R00662, EC 3.6.1.-). Catalysed by nucleoside triphosphate pyrophosphatase: UJ101_01758.
* UMP <=> Uridine. UMP + H2O <=> Uridine + Orthophosphate (R00963, EC 3.1.3.5). Catalysed by 5'-nucleotidase: UJ101_00521; 5'/3'-nucleotidase: surE.
* UMP <=> Uracil. UMP + Diphosphate <=> Uracil + 5-Phospho-alpha-D-ribose 1-diphosphate (R00966, EC 2.4.2.9). Catalysed by uracil phosphoribosyltransferase: upp|UPRT (UJ101_01491).
* UMP <=> Uridine. UTP + Uridine <=> UDP + UMP (R00967). Catalysed by uridine kinase: udk|UCK.
* UMP <=> Uridine. GTP + Uridine <=> GDP + UMP (R00968, EC 2.7.1.48). Catalysed by uridine kinase: udk|UCK.
* UMP <=> Uridine. ITP + Uridine <=> IDP + UMP (R00970). Catalysed by uridine kinase: udk|UCK.
* UMP <=> Uridine. dGTP + Uridine <=> dGDP + UMP (R01880). Catalysed by uridine kinase: udk|UCK.
* UMP <=> Uridine. dTTP + Uridine <=> dTDP + UMP (R02097). Catalysed by uridine kinase: udk|UCK.
* UMP <=> Uridine. dCTP + Uridine <=> dCDP + UMP (R02327). Catalysed by uridine kinase: udk|UCK.
* UMP <=> Uridine. dUTP + Uridine <=> dUDP + UMP (R02332). Catalysed by uridine kinase: udk|UCK.
* Thiamin diphosphate <=> Thiamin monophosphate. Thiamin diphosphate + H2O <=> Thiamin monophosphate + Orthophosphate (R00615, EC 3.6.1.-). Catalysed by ribosome biogenesis GTPase / thiamine phosphate phosphatase: rsgA|engC.
* Thiamin diphosphate <=> Thiamin triphosphate. Thiamin diphosphate + ADP <=> Thiamin triphosphate + AMP (R11319, EC 2.7.4.3). Catalysed by adenylate kinase: adk|AK.
* Menaquinone <=> Menaquinol. Menaquinone + H+ + NADH <=> Menaquinol + NAD+ (R02964, EC 1.6.5.2). Catalysed by NAD(P)H dehydrogenase (quinone): qorB (UJ101_02434).
* 2-Polyprenyl-6-methoxy-1,4-benzoquinone <=> 2-Polyprenyl-3-methyl-6-methoxy-1,4-benzoquinone. 2-Polyprenyl-6-methoxy-1,4-benzoquinone + S-Adenosyl-L-methionine <=> 2-Polyprenyl-3-methyl-6-methoxy-1,4-benzoquinone + S-Adenosyl-L-homocysteine (R08774). Catalysed by demethylmenaquinone methyltransferase / 2-methoxy-6-polyprenyl-1,4-benzoquinol methylase: ubiE.
* meso-2,6-Diaminoheptanedioate <=> UDP-N-acetylmuramoyl-L-alanyl-gamma-D-glutamyl-meso-2,6-diaminopimelate. ATP + UDP-N-acetylmuramoyl-L-alanyl-D-glutamate + meso-2,6-Diaminoheptanedioate <=> ADP + Orthophosphate + UDP-N-acetylmuramoyl-L-alanyl-gamma-D-glutamyl-meso-2,6-diaminopimelate (R02788, EC 6.3.2.13). Catalysed by UDP-N-acetylmuramoyl-L-alanyl-D-glutamate--2,6-diaminopimelate ligase: murE (UJ101_01823).
* UDP-N-acetylmuramoyl-L-alanyl-gamma-D-glutamyl-meso-2,6-diaminopimelate <=> UDP-N-acetylmuramoyl-L-alanyl-D-glutamyl-6-carboxy-L-lysyl-D-alanyl-D-alanine. ATP + UDP-N-acetylmuramoyl-L-alanyl-gamma-D-glutamyl-meso-2,6-diaminopimelate + D-Alanyl-D-alanine <=> ADP + Orthophosphate + UDP-N-acetylmuramoyl-L-alanyl-D-glutamyl-6-carboxy-L-lysyl-D-alanyl-D-alanine (R04617, EC 6.3.2.10). Catalysed by Alr-MurF fusion protein: alr (UJ101_01666); UDP-N-acetylmuramoyl-tripeptide--D-alanyl-D-alanine ligase: murF (UJ101_02174).
* UDP-N-acetylmuramoyl-L-alanyl-D-glutamyl-6-carboxy-L-lysyl-D-alanyl-D-alanine <=> Undecaprenyl-diphospho-N-acetylmuramoyl-L-alanyl-D-glutamyl-meso-2,6-diaminopimeloyl-D-alanyl-D-alanine. UDP-N-acetylmuramoyl-L-alanyl-D-glutamyl-6-carboxy-L-lysyl-D-alanyl-D-alanine + di-trans,poly-cis-Undecaprenyl phosphate <=> UMP + Undecaprenyl-diphospho-N-acetylmuramoyl-L-alanyl-D-glutamyl-meso-2,6-diaminopimeloyl-D-alanyl-D-alanine (R05630, EC 2.7.8.13). Catalysed by phospho-N-acetylmuramoyl-pentapeptide-transferase: mraY (UJ101_01824).

This pathway is Metabolic pathways - Flavobacteriaceae bacterium UJ101.
KEGG pathway fbu01100
